# Arginine biosynthesis - Vibrio cholerae O1 M66-2
KEGG pathway vcm00220
Organism: Vibrio cholerae O1 M66-2 (Prokaryotes > Bacteria > other Gammaproteobacteria > Vibrio)
Genes are placed on KEGG's reference pathway by orthology. The organism may not use every step.
Class: Metabolism > Amino acid metabolism

## Ornithine biosynthesis, glutamate => ornithine (module M00028, complete in this genome)
1. L-Glutamate => N-Acetyl-L-glutamate. Acetyl-CoA + L-Glutamate <=> CoA + N-Acetyl-L-glutamate (R00259, EC 2.3.1.1). Catalysed by amino-acid N-acetyltransferase: argA (VCM66_2239); N-acetylglutamate synthase: VCM66_A0432.
2. N-Acetyl-L-glutamate => N-Acetyl-L-glutamate 5-phosphate. ATP + N-Acetyl-L-glutamate <=> ADP + N-Acetyl-L-glutamate 5-phosphate (R02649, EC 2.7.2.8). Catalysed by acetylglutamate kinase: argB (VCM66_2563).
3. N-Acetyl-L-glutamate 5-phosphate => N-Acetyl-L-glutamate 5-semialdehyde. N-Acetyl-L-glutamate 5-semialdehyde + Orthophosphate + NADP+ <=> N-Acetyl-L-glutamate 5-phosphate + NADPH + H+ (R03443, EC 1.2.1.38). Catalysed by N-acetyl-gamma-glutamyl-phosphate reductase: argC (VCM66_2564).
4. N-Acetyl-L-glutamate 5-semialdehyde => N-Acetylornithine. N-Acetylornithine + 2-Oxoglutarate <=> N-Acetyl-L-glutamate 5-semialdehyde + L-Glutamate (R02283, EC 2.6.1.11). Catalysed by acetylornithine/N-succinyldiaminopimelate aminotransferase: argD (VCM66_2538).
5. N-Acetylornithine => L-Ornithine. N-Acetylornithine + H2O <=> Acetate + L-Ornithine (R00669, EC 3.5.1.16). Catalysed by acetylornithine deacetylase: argE (VCM66_2565).

## Arginine biosynthesis, ornithine => arginine (module M00844, complete in this genome)
1. Carbamoyl phosphate + L-Ornithine => L-Citrulline. Carbamoyl phosphate + L-Ornithine <=> Orthophosphate + L-Citrulline (R01398, EC 2.1.3.3). Catalysed by ornithine carbamoyltransferase: argF (VCM66_2430).
2. L-Citrulline + L-Aspartate => N-(L-Arginino)succinate. ATP + L-Citrulline + L-Aspartate <=> AMP + Diphosphate + N-(L-Arginino)succinate (R01954, EC 6.3.4.5). Catalysed by argininosuccinate synthase: argG (VCM66_2562).
3. N-(L-Arginino)succinate => L-Arginine + Fumarate. N-(L-Arginino)succinate <=> Fumarate + L-Arginine (R01086, EC 4.3.2.1). Catalysed by argininosuccinate lyase: argH (VCM66_2561).

## Further reactions
  N-Acetyl-L-citrulline => L-Citrulline. N-Acetyl-L-citrulline + H2O <=> Acetate + L-Citrulline (R09107, EC 3.5.1.16). Catalysed by acetylornithine deacetylase: argE.
  Ammonia => L-Glutamine. ATP + L-Glutamate + Ammonia <=> ADP + Orthophosphate + L-Glutamine (R00253, EC 6.3.1.2). Catalysed by glutamine synthetase: glnA (VCM66_2666).
  L-Glutamate <=> Ammonia. L-Glutamate + NAD+ + H2O <=> 2-Oxoglutarate + Ammonia + NADH + H+ (R00243, EC 1.4.1.2). Catalysed by glutamate dehydrogenase: VCM66_1435.
  L-Arginine <=> L-Citrulline. L-Arginine + H2O <=> L-Citrulline + Ammonia (R00552, EC 3.5.3.6). Catalysed by arginine deiminase: arcA (VCM66_0408).
  L-Glutamine => Ammonia. L-Glutamine + H2O <=> L-Glutamate + Ammonia (R00256, EC 3.5.1.2). Catalysed by glutaminase: VCM66_0439.
  2-Oxoglutarate => L-Glutamate. L-Alanine + 2-Oxoglutarate <=> Pyruvate + L-Glutamate (R00258, EC 2.6.1.2). Catalysed by alanine-synthesizing transaminase: VCM66_1901.
  2-Oxoglutarate => L-Glutamate. L-Aspartate + 2-Oxoglutarate <=> Oxaloacetate + L-Glutamate (R00355, EC 2.6.1.1). Catalysed by aspartate aminotransferase: VCM66_A0472.

## Compounds on the reference map, across all species
CO2; Ammonia; L-Glutamate; 2-Oxoglutarate; L-Aspartate; L-Arginine; L-Glutamine; L-Ornithine; Urea; Fumarate; Carbamoyl phosphate; HCO3-; L-Citrulline; N-Acetylornithine; N-Acetyl-L-glutamate; Urea-1-carboxylate; N-Acetyl-L-glutamate 5-semialdehyde; N-(L-Arginino)succinate; N-Acetyl-L-glutamate 5-phosphate; N-Acetyl-L-citrulline; LysW-L-glutamate; LysW-L-glutamyl 5-phosphate; LysW-L-glutamate 5-semialdehyde; LysW-L-ornithine

## Modules complete in this genome
  Ornithine biosynthesis, glutamate => ornithine (M00028)
  Arginine biosynthesis, ornithine => arginine (M00844)

## Related pathways
  Citrate cycle (TCA cycle); Pyrimidine metabolism; Alanine, aspartate and glutamate metabolism; Arginine and proline metabolism; D-Amino acid metabolism; Nitrogen metabolism
